One subsystem of iE2348C_1286 (pascalaldo/bigg_models_data), a genome-scale metabolic model of an organism or community that the file does not name: 131 reactions and 47 genes.
The model file names no subsystems; reactions are grouped by the subsystem or pathway that their identifiers have in BiGG, VMH, KEGG or MetaCyc, so a group may be only a fragment of its pathway.

1. 3-oxoacyl-[acyl-carrier-protein] reductase (n-C4:0), EC 1.1.1.100
   Acetoacetyl-ACP + H+ + NADPH <-> (3R)-3-Hydroxyacyl-[acyl-carrier protein] + NADP+  (cytosol)
   Genes: E2348C_1185

2. 3-hydroxyacyl-[acyl-carrier-protein] dehydratase (n-C4:0), EC 4.2.1.58
   (3R)-3-Hydroxyacyl-[acyl-carrier protein] -> But-2-enoyl-[acyl-carrier protein] + H2O  (cytosol)
   Genes: E2348C_0940 or E2348C_0185

3. enoyl-[acyl-carrier-protein] reductase (NADH) (n-C4:0), EC 2.3.1.-
   But-2-enoyl-[acyl-carrier protein] + H+ + NADH -> Butyryl-ACP (n-C4:0ACP) + NAD+  (cytosol)
   Genes: E2348C_1482

4. 3-oxoacyl-[acyl-carrier-protein] synthase (n-C6:0), EC 2.3.1.86
   Butyryl-ACP (n-C4:0ACP) + H+ + Malonyl-[acyl-carrier protein] -> 3-Oxohexanoyl-[acyl-carrier protein] + acyl carrier protein + CO2  (cytosol)
   Genes: E2348C_1187 or E2348C_2463

5. 3-oxoacyl-[acyl-carrier-protein] reductase (n-C6:0), EC 1.1.1.100, 2.3.1.-, 2.3.1.85
   3-Oxohexanoyl-[acyl-carrier protein] + H+ + NADPH <-> (R)-3-Hydroxyhexanoyl-[acyl-carrier protein] + NADP+  (cytosol)
   Genes: E2348C_1185

6. 3-hydroxyacyl-[acyl-carrier-protein] dehydratase (n-C6:0), EC 2.3.1.-, 2.3.1.85, 2.3.1.86
   (R)-3-Hydroxyhexanoyl-[acyl-carrier protein] -> H2O + trans-Hex-2-enoyl-[acyl-carrier protein]  (cytosol)
   Genes: E2348C_0940 or E2348C_0185

7. enoyl-[acyl-carrier-protein] reductase (NADH) (n-C6:0), EC 2.3.1.-
   H+ + NADH + trans-Hex-2-enoyl-[acyl-carrier protein] -> Hexanoyl-ACP (n-C6:0ACP) + NAD+  (cytosol)
   Genes: E2348C_1482

8. 3-oxoacyl-[acyl-carrier-protein] synthase (n-C8:0), EC 2.3.1.86
   H+ + Hexanoyl-ACP (n-C6:0ACP) + Malonyl-[acyl-carrier protein] -> 3-Oxooctanoyl-[acyl-carrier protein] + acyl carrier protein + CO2  (cytosol)
   Genes: E2348C_2463 or E2348C_1187

9. 3-oxoacyl-[acyl-carrier-protein] reductase (n-C8:0), EC 1.1.1.100, 2.3.1.-, 2.3.1.85
   3-Oxooctanoyl-[acyl-carrier protein] + H+ + NADPH <-> (R)-3-Hydroxyoctanoyl-[acyl-carrier protein] + NADP+  (cytosol)
   Genes: E2348C_1185

10. 3-hydroxyacyl-[acyl-carrier-protein] dehydratase (n-C8:0), EC 2.3.1.-, 2.3.1.85, 2.3.1.86
   (R)-3-Hydroxyoctanoyl-[acyl-carrier protein] -> H2O + trans-Oct-2-enoyl-[acyl-carrier protein]  (cytosol)
   Genes: E2348C_0940 or E2348C_0185

11. enoyl-[acyl-carrier-protein] reductase (NADH) (n-C8:0), EC 2.3.1.-
   H+ + NADH + trans-Oct-2-enoyl-[acyl-carrier protein] -> NAD+ + Octanoyl-ACP (n-C8:0ACP)  (cytosol)
   Genes: E2348C_1482

12. 3-oxoacyl-[acyl-carrier-protein] synthase (n-C10:0), EC 2.3.1.86
   H+ + Malonyl-[acyl-carrier protein] + Octanoyl-ACP (n-C8:0ACP) -> 3-Oxodecanoyl-[acyl-carrier protein] + acyl carrier protein + CO2  (cytosol)
   Genes: E2348C_2463 or E2348C_1187

13. 3-oxoacyl-[acyl-carrier-protein] reductase (n-C10:0), EC 1.1.1.100, 2.3.1.-, 2.3.1.85
   3-Oxodecanoyl-[acyl-carrier protein] + H+ + NADPH <-> (R)-3-Hydroxydecanoyl-[acyl-carrier protein] + NADP+  (cytosol)
   Genes: E2348C_1185

14. 3-hydroxyacyl-[acyl-carrier-protein] dehydratase (n-C10:0), EC 2.3.1.-, 2.3.1.85, 2.3.1.86
   (R)-3-Hydroxydecanoyl-[acyl-carrier protein] -> H2O + trans-Dec-2-enoyl-[acyl-carrier protein]  (cytosol)
   Genes: E2348C_0940 or E2348C_0185

15. enoyl-[acyl-carrier-protein] reductase (NADH) (n-C10:0), EC 2.3.1.-
   H+ + NADH + trans-Dec-2-enoyl-[acyl-carrier protein] -> Decanoyl-ACP (n-C10:0ACP) + NAD+  (cytosol)
   Genes: E2348C_1482

16. 3-oxoacyl-[acyl-carrier-protein] synthase (n-C12:0), EC 2.3.1.86
   Decanoyl-ACP (n-C10:0ACP) + H+ + Malonyl-[acyl-carrier protein] -> 3-Oxododecanoyl-[acyl-carrier protein] + acyl carrier protein + CO2  (cytosol)
   Genes: E2348C_1187 or E2348C_2463

17. 3-oxoacyl-[acyl-carrier-protein] reductase (n-C12:0), EC 1.1.1.100, 2.3.1.-, 2.3.1.85
   3-Oxododecanoyl-[acyl-carrier protein] + H+ + NADPH <-> (R)-3-Hydroxydodecanoyl-[acyl-carrier protein] + NADP+  (cytosol)
   Genes: E2348C_1185

18. 3-hydroxyacyl-[acyl-carrier-protein] dehydratase (n-C12:0), EC 2.3.1.-, 2.3.1.85, 2.3.1.86
   (R)-3-Hydroxydodecanoyl-[acyl-carrier protein] -> H2O + trans-Dodec-2-enoyl-[acyl-carrier protein]  (cytosol)
   Genes: E2348C_0185 or E2348C_0940

19. enoyl-[acyl-carrier-protein] reductase (NADH) (n-C12:0), EC 2.3.1.-
   H+ + NADH + trans-Dodec-2-enoyl-[acyl-carrier protein] -> Dodecanoyl-ACP (n-C12:0ACP) + NAD+  (cytosol)
   Genes: E2348C_1482

20. 3-oxoacyl-[acyl-carrier-protein] synthase (n-C14:0), EC 2.3.1.86
   Dodecanoyl-ACP (n-C12:0ACP) + H+ + Malonyl-[acyl-carrier protein] -> 3-Oxotetradecanoyl-[acyl-carrier protein] + acyl carrier protein + CO2  (cytosol)
   Genes: E2348C_2463 or E2348C_1187

21. 3-oxoacyl-[acyl-carrier-protein] reductase (n-C14:0), EC 1.1.1.100, 2.3.1.-, 2.3.1.85
   3-Oxotetradecanoyl-[acyl-carrier protein] + H+ + NADPH <-> (R)-3-Hydroxytetradecanoyl-[acyl-carrier protein] + NADP+  (cytosol)
   Genes: E2348C_1185

22. 3-hydroxyacyl-[acyl-carrier-protein] dehydratase (n-C14:0), EC 2.3.1.-, 2.3.1.85, 2.3.1.86
   (R)-3-Hydroxytetradecanoyl-[acyl-carrier protein] -> H2O + trans-Tetradec-2-enoyl-[acyl-carrier protein]  (cytosol)
   Genes: E2348C_0940 or E2348C_0185

23. enoyl-[acyl-carrier-protein] reductase (NADH) (n-C14:0), EC 2.3.1.-
   H+ + NADH + trans-Tetradec-2-enoyl-[acyl-carrier protein] -> Myristoyl-ACP (n-C14:0ACP) + NAD+  (cytosol)
   Genes: E2348C_1482

24. 3-oxoacyl-[acyl-carrier-protein] synthase (n-C16:0), EC 2.3.1.86
   H+ + Malonyl-[acyl-carrier protein] + Myristoyl-ACP (n-C14:0ACP) -> 3-Oxohexadecanoyl-[acyl-carrier protein] + acyl carrier protein + CO2  (cytosol)
   Genes: E2348C_2463 or E2348C_1187

25. 3-oxoacyl-[acyl-carrier-protein] reductase (n-C16:0), EC 1.1.1.100, 2.3.1.-, 2.3.1.85
   3-Oxohexadecanoyl-[acyl-carrier protein] + H+ + NADPH <-> R-3-hydroxypalmitoyl-[acyl-carrier protein] + NADP+  (cytosol)
   Genes: E2348C_1185

26. 3-hydroxyacyl-[acyl-carrier-protein] dehydratase (n-C16:0), EC 2.3.1.-, 2.3.1.85, 2.3.1.86
   R-3-hydroxypalmitoyl-[acyl-carrier protein] -> H2O + trans-Hexadec-2-enoyl-[acyl-carrier protein]  (cytosol)
   Genes: E2348C_0940 or E2348C_0185

27. enoyl-[acyl-carrier-protein] reductase (NADH) (n-C16:0), EC 1.3.1.9
   H+ + NADH + trans-Hexadec-2-enoyl-[acyl-carrier protein] -> NAD+ + Palmitoyl-ACP (n-C16:0ACP)  (cytosol)
   Genes: E2348C_1482

28. 3-oxoacyl-[acyl-carrier-protein] synthase (n-C18:0), EC 2.3.1.41
   H+ + Malonyl-[acyl-carrier protein] + Palmitoyl-ACP (n-C16:0ACP) -> 3-Oxooctadecanoyl-[acyl-carrier protein] + acyl carrier protein + CO2  (cytosol)
   Genes: E2348C_1187 or E2348C_2463

29. 3-oxoacyl-[acyl-carrier-protein] reductase (n-C18:0), EC 1.1.1.100
   3-Oxooctadecanoyl-[acyl-carrier protein] + H+ + NADPH <-> (R)-3-Hydroxyoctadecanoyl-[acyl-carrier protein] + NADP+  (cytosol)
   Genes: E2348C_1185

30. 3-hydroxyacyl-[acyl-carrier-protein] dehydratase (n-C18:0), EC 2.3.1.-, 4.2.1.-, 4.2.1.61
   (R)-3-Hydroxyoctadecanoyl-[acyl-carrier protein] -> H2O + trans-octadec-2-enoyl-[acyl-carrier protein]  (cytosol)
   Genes: E2348C_0940 or E2348C_0185

31. enoyl-[acyl-carrier-protein] reductase (NADH) (n-C18:0), EC 1.3.1.9
   H+ + NADH + trans-octadec-2-enoyl-[acyl-carrier protein] -> NAD+ + Octadecanoyl-ACP (n-C18:0ACP)  (cytosol)
   Genes: E2348C_1482

32. enoyl-[acyl-carrier-protein] reductase (NADPH) (n-C18:0), EC 1.3.1.10
   H+ + NADPH + trans-octadec-2-enoyl-[acyl-carrier protein] -> NADP+ + Octadecanoyl-ACP (n-C18:0ACP)  (cytosol)
   Genes: E2348C_1482

33. acyl-[acyl-carrier-protein] synthetase (n-C14:0), EC 6.2.1.20
   acyl carrier protein + ATP + tetradecanoate (n-C14:0) -> AMP + Myristoyl-ACP (n-C14:0ACP) + Diphosphate  (cytosol)
   Genes: E2348C_3106 and E2348C_1186

34. fatty-acyl-ACP hydrolase, EC 3.1.2.14
   H2O + Myristoyl-ACP (n-C14:0ACP) -> acyl carrier protein + H+ + tetradecanoate (n-C14:0)  (cytosol)
   Genes: E2348C_0339

35. acyl-[acyl-carrier-protein] synthetase  (n-C14:1), EC 6.2.1.20
   acyl carrier protein + ATP + tetradecenoate (n-C14:1) -> AMP + Diphosphate + cis-tetradec-7-enoyl-[acyl-carrier protein] (n-C14:1)  (cytosol)
   Genes: E2348C_3106 and E2348C_1186

36. 3-oxoacyl-[acyl-carrier-protein] synthase (n-C16:1), EC 2.3.1.41
   H+ + Malonyl-[acyl-carrier protein] + cis-tetradec-7-enoyl-[acyl-carrier protein] (n-C14:1) -> 3-oxo-cis-palm-9-eoyl-[acyl-carrier protein] + acyl carrier protein + CO2  (cytosol)
   Genes: E2348C_2463

37. 3-oxoacyl-[acyl-carrier-protein] reductase (n-C16:1), EC 1.1.1.100
   3-oxo-cis-palm-9-eoyl-[acyl-carrier protein] + H+ + NADPH -> (R)-3-hydroxy-cis-palm-9-eoyl-[acyl-carrier protein] + NADP+  (cytosol)
   Genes: E2348C_1185

38. 3-hydroxyacyl-[acyl-carrier-protein] dehydratase (n-C16:1), EC 4.2.1.61
   (R)-3-hydroxy-cis-palm-9-eoyl-[acyl-carrier protein] -> H2O + trans-3-cis-9-palmitoleoyl-[acyl-carrier protein]  (cytosol)
   Genes: E2348C_0185 or E2348C_0940

39. enoyl-[acyl-carrier-protein] reductase (NADH) (n-C16:1), EC 1.3.1.9
   H+ + NADH + trans-3-cis-9-palmitoleoyl-[acyl-carrier protein] -> cis-hexadec-9-enoyl-[acyl-carrier protein] (n-C16:1) + NAD+  (cytosol)
   Genes: E2348C_1482

40. 3-oxoacyl-[acyl-carrier-protein] synthase (n-C18:1), EC 2.3.1.179
   H+ + cis-hexadec-9-enoyl-[acyl-carrier protein] (n-C16:1) + Malonyl-[acyl-carrier protein] -> 3-oxo-cis-vacc-11-enoyl-[acyl-carrier protein] + acyl carrier protein + CO2  (cytosol)
   Genes: E2348C_1187

41. 3-oxoacyl-[acyl-carrier-protein] reductase (n-C18:1), EC 1.1.1.100
   3-oxo-cis-vacc-11-enoyl-[acyl-carrier protein] + H+ + NADPH -> (R)-3-hydroxy-cis-vacc-11-enoyl-[acyl-carrier protein] + NADP+  (cytosol)
   Genes: E2348C_1185

42. 3-hydroxyacyl-[acyl-carrier-protein] dehydratase (n-C18:1), EC 4.2.1.61
   (R)-3-hydroxy-cis-vacc-11-enoyl-[acyl-carrier protein] -> H2O + trans-3-cis-11-vacceoyl-[acyl-carrier protein]  (cytosol)
   Genes: E2348C_0940 or E2348C_0185

43. enoyl-[acyl-carrier-protein] reductase (NADH) (n-C18:1), EC 1.3.1.9
   H+ + NADH + trans-3-cis-11-vacceoyl-[acyl-carrier protein] -> NAD+ + cis-octadec-11-enoyl-[acyl-carrier protein] (n-C18:1)  (cytosol)
   Genes: E2348C_1482

44. enoyl-[acyl-carrier-protein] reductase (NADPH) (n-C18:1), EC 1.3.1.10
   H+ + NADPH + trans-3-cis-11-vacceoyl-[acyl-carrier protein] -> NADP+ + cis-octadec-11-enoyl-[acyl-carrier protein] (n-C18:1)  (cytosol)
   Genes: E2348C_1482

45. acyl-[acyl-carrier-protein] synthetase  (n-C16:0), EC 6.2.1.20
   acyl carrier protein + ATP + Hexadecanoate (n-C16:0) -> AMP + Palmitoyl-ACP (n-C16:0ACP) + Diphosphate  (cytosol)
   Genes: E2348C_3106 and E2348C_1186

46. fatty-acyl-ACP hydrolase, EC 3.1.2.14
   H2O + Palmitoyl-ACP (n-C16:0ACP) -> acyl carrier protein + H+ + Hexadecanoate (n-C16:0)  (cytosol)
   Genes: E2348C_0339

47. acyl-[acyl-carrier-protein] synthetase  (n-C16:1)
   acyl carrier protein + ATP + Hexadecenoate (n-C16:1) -> AMP + cis-hexadec-9-enoyl-[acyl-carrier protein] (n-C16:1) + Diphosphate  (cytosol)
   Genes: E2348C_3106 and E2348C_1186

48. fatty-acyl-ACP hydrolase, EC 3.1.2.14
   H2O + cis-hexadec-9-enoyl-[acyl-carrier protein] (n-C16:1) -> acyl carrier protein + H+ + Hexadecenoate (n-C16:1)  (cytosol)
   Genes: E2348C_0339

49. acyl-[acyl-carrier-protein] synthetase  (n-C18:1)
   acyl carrier protein + ATP + octadecenoate (n-C18:1) -> AMP + cis-octadec-11-enoyl-[acyl-carrier protein] (n-C18:1) + Diphosphate  (cytosol)
   Genes: E2348C_3106 and E2348C_1186

50. acyl-[acyl-carrier-protein] synthetase  (n-C18:0), EC 6.2.1.20
   acyl carrier protein + ATP + octadecanoate (n-C18:0) -> AMP + Octadecanoyl-ACP (n-C18:0ACP) + Diphosphate  (cytosol)
   Genes: E2348C_3106 and E2348C_1186

51. acyl-[acyl-carrier-protein] synthetase  (n-C12:0), EC 6.2.1.
   acyl carrier protein + ATP + Dodecanoate (n-C12:0) -> AMP + Dodecanoyl-ACP (n-C12:0ACP) + Diphosphate  (cytosol)
   Genes: E2348C_3106 and E2348C_1186

52. fatty-acyl-ACP hydrolase, EC 3.1.2.21
   Dodecanoyl-ACP (n-C12:0ACP) + H2O -> acyl carrier protein + Dodecanoate (n-C12:0) + H+  (cytosol)
   Genes: E2348C_0339

53. acyl-[acyl-carrier-protein] synthetase  (n-C10:0), EC 6.2.1.20
   acyl carrier protein + ATP + Decanoate (n-C10:0) -> AMP + Decanoyl-ACP (n-C10:0ACP) + Diphosphate  (cytosol)
   Genes: E2348C_3106 and E2348C_1186

54. fatty-acyl-ACP hydrolase, EC 3.1.2.21
   Decanoyl-ACP (n-C10:0ACP) + H2O -> acyl carrier protein + Decanoate (n-C10:0) + H+  (cytosol)
   Genes: E2348C_0339

55. acyl-[acyl-carrier-protein] synthetase  (n-C8:0), EC 6.2.1.
   acyl carrier protein + ATP + octanoate (n-C8:0) -> AMP + Octanoyl-ACP (n-C8:0ACP) + Diphosphate  (cytosol)
   Genes: E2348C_3106 and E2348C_1186

56. fatty-acyl-ACP hydrolase, EC 3.1.2.21
   H2O + Octanoyl-ACP (n-C8:0ACP) -> acyl carrier protein + H+ + octanoate (n-C8:0)  (cytosol)
   Genes: E2348C_0339

57. enoyl-[acyl-carrier-protein] reductase (NADPH) (n-C16:1), EC 1.3.1.10
   H+ + NADPH + trans-3-cis-9-palmitoleoyl-[acyl-carrier protein] -> cis-hexadec-9-enoyl-[acyl-carrier protein] (n-C16:1) + NADP+  (cytosol)
   Genes: E2348C_1482

58. fatty-acyl-ACP hydrolase, EC 3.1.2.14
   H2O + cis-tetradec-7-enoyl-[acyl-carrier protein] (n-C14:1) -> acyl carrier protein + H+ + tetradecenoate (n-C14:1)  (cytosol)
   Genes: E2348C_0339

59. enoyl-[acyl-carrier-protein] reductase (NADPH) (n-C16:0), EC 1.3.1.10
   H+ + NADPH + trans-Hexadec-2-enoyl-[acyl-carrier protein] -> NADP+ + Palmitoyl-ACP (n-C16:0ACP)  (cytosol)
   Genes: E2348C_1482

60. enoyl-[acyl-carrier-protein] reductase (NADPH) (n-C14:0), EC 2.3.1.86
   H+ + NADPH + trans-Tetradec-2-enoyl-[acyl-carrier protein] -> Myristoyl-ACP (n-C14:0ACP) + NADP+  (cytosol)
   Genes: E2348C_1482

61. enoyl-[acyl-carrier-protein] reductase (NADPH) (n-C12:0), EC 2.3.1.86
   H+ + NADPH + trans-Dodec-2-enoyl-[acyl-carrier protein] -> Dodecanoyl-ACP (n-C12:0ACP) + NADP+  (cytosol)
   Genes: E2348C_1482

62. enoyl-[acyl-carrier-protein] reductase (NADPH) (n-C10:0), EC 2.3.1.86
   H+ + NADPH + trans-Dec-2-enoyl-[acyl-carrier protein] -> Decanoyl-ACP (n-C10:0ACP) + NADP+  (cytosol)
   Genes: E2348C_1482

63. trans-2-decenoyl-ACP isomerase
   trans-Dec-2-enoyl-[acyl-carrier protein] <-> cis-dec-3-enoyl-[acyl-carrier protein] (n-C10:1)  (cytosol)
   Genes: E2348C_0940

64. 3-oxoacyl-[acyl-carrier-protein] synthase (n-C12:1), EC 2.3.1.41
   cis-dec-3-enoyl-[acyl-carrier protein] (n-C10:1) + H+ + Malonyl-[acyl-carrier protein] -> 3-oxo-cis-dodec-5-enoyl-[acyl-carrier protein] + acyl carrier protein + CO2  (cytosol)
   Genes: E2348C_2463

65. 3-oxoacyl-[acyl-carrier-protein] reductase (n-C12:1), EC 1.1.1.100
   3-oxo-cis-dodec-5-enoyl-[acyl-carrier protein] + H+ + NADPH -> (R)-3-hydroxy-cis-dodec-5-enoyl-[acyl-carrier protein] + NADP+  (cytosol)
   Genes: E2348C_1185

66. 3-hydroxyacyl-[acyl-carrier-protein] dehydratase (n-C12:1), EC 4.2.1.61
   (R)-3-hydroxy-cis-dodec-5-enoyl-[acyl-carrier protein] -> H2O + trans-3-cis-5-dodecenoyl-[acyl-carrier protein]  (cytosol)
   Genes: E2348C_0185 or E2348C_0940

67. enoyl-[acyl-carrier-protein] reductase (NADH) (n-C12:1), EC 1.3.1.9
   H+ + NADH + trans-3-cis-5-dodecenoyl-[acyl-carrier protein] -> cis-dodec-5-enoyl-[acyl-carrier protein] (n-C12:1) + NAD+  (cytosol)
   Genes: E2348C_1482

68. 3-oxoacyl-[acyl-carrier-protein] synthase (n-C14:1), EC 2.3.1.41
   cis-dodec-5-enoyl-[acyl-carrier protein] (n-C12:1) + H+ + Malonyl-[acyl-carrier protein] -> 3-oxo-cis-myristol-7-eoyl-[acyl-carrier protein] + acyl carrier protein + CO2  (cytosol)
   Genes: E2348C_2463

69. 3-oxoacyl-[acyl-carrier-protein] reductase (n-C14:1), EC 1.1.1.100
   3-oxo-cis-myristol-7-eoyl-[acyl-carrier protein] + H+ + NADPH -> (R)-3-hydroxy-cis-myristol-7-eoyl-[acyl-carrier protein] + NADP+  (cytosol)
   Genes: E2348C_1185

70. 3-hydroxyacyl-[acyl-carrier-protein] dehydratase (n-C14:1), EC 4.2.1.61
   (R)-3-hydroxy-cis-myristol-7-eoyl-[acyl-carrier protein] -> H2O + trans-3-cis-7-myristoleoyl-[acyl-carrier protein]  (cytosol)
   Genes: E2348C_0940 or E2348C_0185

71. enoyl-[acyl-carrier-protein] reductase (NADH) (n-C14:1), EC 1.3.1.9
   H+ + NADH + trans-3-cis-7-myristoleoyl-[acyl-carrier protein] -> NAD+ + cis-tetradec-7-enoyl-[acyl-carrier protein] (n-C14:1)  (cytosol)
   Genes: E2348C_1482

72. enoyl-[acyl-carrier-protein] reductase (NADPH) (n-C14:1), EC 1.3.1.10
   H+ + NADPH + trans-3-cis-7-myristoleoyl-[acyl-carrier protein] -> NADP+ + cis-tetradec-7-enoyl-[acyl-carrier protein] (n-C14:1)  (cytosol)
   Genes: E2348C_1482

73. enoyl-[acyl-carrier-protein] reductase (NADPH) (n-C12:1), EC 1.3.1.10
   H+ + NADPH + trans-3-cis-5-dodecenoyl-[acyl-carrier protein] -> cis-dodec-5-enoyl-[acyl-carrier protein] (n-C12:1) + NADP+  (cytosol)
   Genes: E2348C_1482

74. enoyl-[acyl-carrier-protein] reductase (NADPH) (n-C8:0), EC 2.3.1.86
   H+ + NADPH + trans-Oct-2-enoyl-[acyl-carrier protein] -> NADP+ + Octanoyl-ACP (n-C8:0ACP)  (cytosol)
   Genes: E2348C_1482

75. enoyl-[acyl-carrier-protein] reductase (NADPH) (n-C6:0), EC 2.3.1.86
   H+ + NADPH + trans-Hex-2-enoyl-[acyl-carrier protein] -> Hexanoyl-ACP (n-C6:0ACP) + NADP+  (cytosol)
   Genes: E2348C_1482

76. enoyl-[acyl-carrier-protein] reductase (NADPH) (n-C4:0), EC 2.3.1.86
   But-2-enoyl-[acyl-carrier protein] + H+ + NADPH -> Butyryl-ACP (n-C4:0ACP) + NADP+  (cytosol)
   Genes: E2348C_1482

77. D-alanine-D-alanine ligase (reversible), EC 6.3.2.4
   2 D-Alanine + ATP <-> ADP + D-Alanyl-D-alanine + H+ + Phosphate  (cytosol)
   Genes: E2348C_0317 or E2348C_0097

78. UDP-N-acetylmuramoyl-L-alanyl-D-glutamyl-meso-2,6-diaminopimeloyl-D-alanyl-D-alanine synthetase, EC 6.3.2.10
   D-Alanyl-D-alanine + ATP + UDP-N-acetylmuramoyl-L-alanyl-D-gamma-glutamyl-meso-2,6-diaminopimelate -> ADP + H+ + Phosphate + UDP-N-acetylmuramoyl-L-alanyl-D-glutamyl-meso-2,6-diaminopimeloyl-D-alanyl-D-alanine  (cytosol)
   Genes: E2348C_0091

79. phospho-N-acetylmuramoyl-pentapeptide-transferase (meso-2,6-diaminopimelate), EC 2.7.8.13
   Undecaprenyl phosphate + UDP-N-acetylmuramoyl-L-alanyl-D-glutamyl-meso-2,6-diaminopimeloyl-D-alanyl-D-alanine -> Undecaprenyl-diphospho-N-acetylmuramoyl-L-alanyl-D-glutamyl-meso-2,6-diaminopimeloyl-D-alanyl-D-alanine + UMP  (cytosol)
   Genes: E2348C_0092

80. UDP-N-acetylglucosamine-N-acetylmuramyl-(pentapeptide)pyrophosphoryl-undecaprenol N-acetylglucosamine transferase, EC 2.4.1.227
   UDP-N-acetyl-D-glucosamine + Undecaprenyl-diphospho-N-acetylmuramoyl-L-alanyl-D-glutamyl-meso-2,6-diaminopimeloyl-D-alanyl-D-alanine -> H+ + Undecaprenyl-diphospho-N-acetylmuramoyl-(N-acetylglucosamine)-L-ala-D-glu-meso-2,6-diaminopimeloyl-D-ala-D-ala + UDP  (cytosol)
   Genes: E2348C_0095

81. fatty-acid-CoA ligase (decanoate transport via vectoral Co-A coupling)
   ATP [cytosol] + CoA [cytosol] + Decanoate (n-C10:0) [periplasm] + H+ [periplasm] -> AMP [cytosol] + Decanoyl-CoA (n-C10:0CoA) [cytosol] + H+ [cytosol] + Diphosphate [cytosol]
   Genes: E2348C_1928 or E2348C_1786

82. fatty-acid-CoA thioesterase (decanoate), EC 3.1.2.2
   Decanoyl-CoA (n-C10:0CoA) + H2O -> CoA + Decanoate (n-C10:0) + H+  (cytosol)
   Genes: E2348C_0387

83. fatty-acid-CoA ligase (dodecanoate transport via vectoral Co-A coupling)
   ATP [cytosol] + CoA [cytosol] + Dodecanoate (n-C12:0) [periplasm] + H+ [periplasm] -> AMP [cytosol] + Dodecanoyl-CoA (n-C12:0CoA) [cytosol] + H+ [cytosol] + Diphosphate [cytosol]
   Genes: E2348C_1786 or E2348C_1928

84. fatty-acid-CoA thioesterase (dodecanoate), EC 3.1.2.2
   Dodecanoyl-CoA (n-C12:0CoA) + H2O -> CoA + Dodecanoate (n-C12:0) + H+  (cytosol)
   Genes: E2348C_0387

85. fatty-acid-CoA ligase (tetradecanoate transport via vectoral Co-A coupling)
   ATP [cytosol] + CoA [cytosol] + H+ [periplasm] + tetradecanoate (n-C14:0) [periplasm] -> AMP [cytosol] + H+ [cytosol] + Diphosphate [cytosol] + Tetradecanoyl-CoA (n-C14:0CoA) [cytosol]
   Genes: E2348C_1786 or E2348C_1928

86. fatty-acid-CoA thioesterase (tetradecanoate), EC 3.1.2.2
   H2O + Tetradecanoyl-CoA (n-C14:0CoA) -> CoA + H+ + tetradecanoate (n-C14:0)  (cytosol)
   Genes: E2348C_0387

87. fatty-acid-CoA ligase (tetradecenoate transport via vectoral Co-A coupling)
   ATP [cytosol] + CoA [cytosol] + H+ [periplasm] + tetradecenoate (n-C14:1) [periplasm] -> AMP [cytosol] + H+ [cytosol] + Diphosphate [cytosol] + Tetradecenoyl-CoA (n-C14:1CoA) [cytosol]
   Genes: E2348C_1786 or E2348C_1928

88. fatty-acid-CoA thioesterase (tetradecenoate)
   H2O + Tetradecenoyl-CoA (n-C14:1CoA) -> CoA + H+ + tetradecenoate (n-C14:1)  (cytosol)
   Genes: E2348C_0387

89. fatty-acid-CoA ligase (hexadecanoate transport via vectoral Co-A coupling)
   ATP [cytosol] + CoA [cytosol] + H+ [periplasm] + Hexadecanoate (n-C16:0) [periplasm] -> AMP [cytosol] + H+ [cytosol] + Palmitoyl-CoA (n-C16:0CoA) [cytosol] + Diphosphate [cytosol]
   Genes: E2348C_1786 or E2348C_1928

90. fatty-acid-CoA thioesterase (hexadecanoate), EC 3.1.2.2, 3.1.2.22
   H2O + Palmitoyl-CoA (n-C16:0CoA) -> CoA + H+ + Hexadecanoate (n-C16:0)  (cytosol)
   Genes: E2348C_0387

91. fatty-acid-CoA ligase (hexadecenoate transport via vectoral Co-A coupling)
   ATP [cytosol] + CoA [cytosol] + H+ [periplasm] + Hexadecenoate (n-C16:1) [periplasm] -> AMP [cytosol] + H+ [cytosol] + Hexadecenoyl-CoA (n-C16:1CoA) [cytosol] + Diphosphate [cytosol]
   Genes: E2348C_1928 or E2348C_1786

92. fatty-acid-CoA thioesterase (hexadecenoate)
   H2O + Hexadecenoyl-CoA (n-C16:1CoA) -> CoA + H+ + Hexadecenoate (n-C16:1)  (cytosol)
   Genes: E2348C_0387

93. fatty-acid-CoA ligase (octadecanoate transport via vectoral Co-A coupling)
   ATP [cytosol] + CoA [cytosol] + H+ [periplasm] + octadecanoate (n-C18:0) [periplasm] -> AMP [cytosol] + H+ [cytosol] + Diphosphate [cytosol] + Stearoyl-CoA (n-C18:0CoA) [cytosol]
   Genes: E2348C_1786 or E2348C_1928

94. fatty-acid-CoA thioesterase (octadecanoate), EC 3.1.2.2
   H2O + Stearoyl-CoA (n-C18:0CoA) -> CoA + H+ + octadecanoate (n-C18:0)  (cytosol)
   Genes: E2348C_0387

95. fatty-acid-CoA ligase (octadecenoate transport via vectoral Co-A coupling)
   ATP [cytosol] + CoA [cytosol] + H+ [periplasm] + octadecenoate (n-C18:1) [periplasm] -> AMP [cytosol] + H+ [cytosol] + Octadecenoyl-CoA (n-C18:1CoA) [cytosol] + Diphosphate [cytosol]
   Genes: E2348C_1928 or E2348C_1786

96. fatty-acid-CoA thioesterase (octadecenoate)
   H2O + Octadecenoyl-CoA (n-C18:1CoA) -> CoA + H+ + octadecenoate (n-C18:1)  (cytosol)
   Genes: E2348C_0387

97. fatty-acid-CoA ligase (hexanoate transport via vectoral Co-A coupling)
   ATP [cytosol] + CoA [cytosol] + H+ [periplasm] + Hexanoate (n-C6:0) [periplasm] -> AMP [cytosol] + H+ [cytosol] + Hexanoyl-CoA (n-C6:0CoA) [cytosol] + Diphosphate [cytosol]
   Genes: E2348C_1928 or E2348C_1786

98. fatty-acid-CoA thioesterase (hexanoate)
   H2O + Hexanoyl-CoA (n-C6:0CoA) -> CoA + H+ + Hexanoate (n-C6:0)  (cytosol)
   Genes: E2348C_0387

99. fatty-acid-CoA ligase (octanoate transport via vectoral Co-A coupling)
   ATP [cytosol] + CoA [cytosol] + H+ [periplasm] + octanoate (n-C8:0) [periplasm] -> AMP [cytosol] + H+ [cytosol] + Octanoyl-CoA (n-C8:0CoA) [cytosol] + Diphosphate [cytosol]
   Genes: E2348C_1928 or E2348C_1786

100. fatty-acid-CoA thioesterase (octanoate)
   H2O + Octanoyl-CoA (n-C8:0CoA) -> CoA + H+ + octanoate (n-C8:0)  (cytosol)
   Genes: E2348C_0387

101. glucosamine-1-phosphate N-acetyltransferase, EC 2.3.1.157, 2.3.1.4
   Acetyl-CoA + D-Glucosamine 1-phosphate -> N-Acetyl-D-glucosamine 1-phosphate + CoA + H+  (cytosol)
   Genes: E2348C_4040

102. UDP-N-acetylglucosamine diphosphorylase, EC 2.7.7.23
   N-Acetyl-D-glucosamine 1-phosphate + H+ + UTP -> Diphosphate + UDP-N-acetyl-D-glucosamine  (cytosol)
   Genes: E2348C_4040

103. UDP-N-acetylglucosamine:undecaprenylphosphate N-acetylglucosamine -1-phosphate transferase
   UDP-N-acetyl-D-glucosamine + Undecaprenyl phosphate -> UMP + Undecaprenyl diphospho N-acetyl-glucosamine  (cytosol)
   Genes: E2348C_4085

104. UDP-N-acetyl-D-mannosaminuronic acid transferase, EC 2.4.1.180
   UDP-N-acetyl-D-mannosaminouronate + Undecaprenyl diphospho N-acetyl-glucosamine -> H+ + UDP + Undecaprenyl-diphospho-N-acetylglucosamine-N-acetylmannosaminuronate  (cytosol)
   Genes: E2348C_4096

105. dTDP-N-4-acetamido-4,6-dideoxy-D-galactose transferase, EC 2.4.1.325
   dTDP-4-acetamido-4,6-dideoxy-D-galactose + Undecaprenyl-diphospho-N-acetylglucosamine-N-acetylmannosaminuronate -> dTDP + H+ + Undecaprenyl-diphospho N-acetylglucosamine-N-acetylmannosaminuronate-N-acetamido-4,6-dideoxy-D-galactose  (cytosol)
   Genes: E2348C_4094

106. UDP-N-acetylglucosamine 2-epimerase, EC 5.1.3.14
   UDP-N-acetyl-D-glucosamine <-> UDP-N-acetyl-D-mannosamine  (cytosol)
   Genes: E2348C_4087

107. UDP-N-acetyl-D-mannosamine oxidoreductase, EC 1.1.1.336
   H2O + 2 NAD+ + UDP-N-acetyl-D-mannosamine -> 3 H+ + 2 NADH + UDP-N-acetyl-D-mannosaminouronate  (cytosol)
   Genes: E2348C_4088

108. UDP-N-acetylglucosamine 1-carboxyvinyltransferase, EC 2.5.1.7
   Phosphoenolpyruvate + UDP-N-acetyl-D-glucosamine -> Phosphate + UDP-N-acetyl-3-O-(1-carboxyvinyl)-D-glucosamine  (cytosol)
   Genes: E2348C_3468

109. UDP-N-acetylenolpyruvoylglucosamine reductase, EC 1.3.1.98
   H+ + NADPH + UDP-N-acetyl-3-O-(1-carboxyvinyl)-D-glucosamine -> NADP+ + UDP-N-acetylmuramate  (cytosol)
   Genes: E2348C_4284

110. UDP-N-acetylmuramoyl-L-alanine synthetase, EC 6.3.2.8
   L-Alanine + ATP + UDP-N-acetylmuramate -> ADP + H+ + Phosphate + UDP-N-acetylmuramoyl-L-alanine  (cytosol)
   Genes: E2348C_0096

111. UDP-N-acetylmuramoyl-L-alanyl-D-glutamate synthetase, EC 6.3.2.9
   ATP + D-Glutamate + UDP-N-acetylmuramoyl-L-alanine -> ADP + H+ + Phosphate + UDP-N-acetylmuramoyl-L-alanyl-D-glutamate  (cytosol)
   Genes: E2348C_0093

112. UDP-N-acetylmuramoyl-L-alanyl-D-glutamyl-meso-2,6-diaminopimelate synthetase, EC 6.3.2.13
   meso-2,6-Diaminoheptanedioate + ATP + UDP-N-acetylmuramoyl-L-alanyl-D-glutamate -> ADP + H+ + Phosphate + UDP-N-acetylmuramoyl-L-alanyl-D-gamma-glutamyl-meso-2,6-diaminopimelate  (cytosol)
   Genes: E2348C_0090

113. glucose-1-phosphate thymidylyltransferase, EC 2.7.7.24
   dTTP + D-Glucose 1-phosphate + H+ -> dTDPglucose + Diphosphate  (cytosol)
   Genes: E2348C_4090

114. dTDPglucose 4,6-dehydratase, EC 4.2.1.46
   dTDPglucose -> dTDP-4-dehydro-6-deoxy-D-glucose + H2O  (cytosol)
   Genes: E2348C_4089

115. dTDP-4-amino-4,6-dideoxy-D-glucose transaminase, EC 2.6.1.59
   dTDP-4-dehydro-6-deoxy-D-glucose + L-Glutamate -> 2-Oxoglutarate + dTDP-4-amino-4,6-dideoxy-D-galactose  (cytosol)
   Genes: E2348C_4092

116. dTDP-4-amino-4,6-dideoxy-D-glucose acetyltransferase, EC 2.3.1.210
   Acetyl-CoA + dTDP-4-amino-4,6-dideoxy-D-galactose -> CoA + dTDP-4-acetamido-4,6-dideoxy-D-galactose + H+  (cytosol)
   Genes: E2348C_4091

117. UTP-glucose-1-phosphate uridylyltransferase (irreversible), EC 2.7.7.64, 2.7.7.9
   D-Glucose 1-phosphate + H+ + UTP -> Diphosphate + UDPglucose  (cytosol)
   Genes: E2348C_1363

118. UDPglucose 6-dehydrogenase, EC 1.1.1.22
   H2O + 2 NAD+ + UDPglucose -> 3 H+ + 2 NADH + UDP-D-glucuronate  (cytosol)
   Genes: E2348C_2169

119. glutamine-fructose-6-phosphate transaminase, EC 2.6.1.16
   D-Fructose 6-phosphate + L-Glutamine -> D-Glucosamine 6-phosphate + L-Glutamate  (cytosol)
   Genes: E2348C_4039

120. phosphoglucosamine mutase, EC 5.4.2.10
   D-Glucosamine 1-phosphate <-> D-Glucosamine 6-phosphate  (cytosol)
   Genes: E2348C_3455

121. glutamate racemase, EC 5.1.1.3
   D-Glutamate <-> L-Glutamate  (cytosol)
   Genes: E2348C_4283

122. myo-inositol 1-phosphatase, EC 3.1.3.25
   H2O + 1D-myo-Inositol 1-phosphate -> myo-Inositol + Phosphate  (cytosol)
   Genes: E2348C_2816

123. undecaprenyl-diphosphatase
   H2O + Undecaprenyl diphosphate -> H+ + Phosphate + Undecaprenyl phosphate  (cytosol)
   Genes: E2348C_0792 or E2348C_1470 or E2348C_3350

124. Undecaprenyl phosphate 4-amino-4-deoxy L-arabinose synthase
   Undecaprenyl phosphate + uridine 5''-diphospho-{beta}-4-deoxy-4-amino-L-arabinose -> undecaprenyl phosphate-4-amino-4-deoxy-L-arabinose + UDP  (cytosol)
   Genes: E2348C_2398

125. undecaprenyl-diphosphatase (periplasm)
   H2O + Undecaprenyl diphosphate -> H+ + Phosphate + Undecaprenyl phosphate  (periplasm)
   Genes: E2348C_1470 or E2348C_3350 or E2348C_0792

126. GDP-4-dehydro-6-deoxy-D-mannose epimerase, EC 5
   GDP-4-dehydro-6-deoxy-D-mannose -> GDP-4-oxo-L-fucose  (cytosol)
   Genes: E2348C_2179

127. GDP-4-oxo-L-fucose reductase, EC 1.1.1.271
   GDP-4-oxo-L-fucose + H+ + NADPH -> GDP-L-fucose + NADP+  (cytosol)
   Genes: E2348C_2179

128. GDP-mannose mannosyl hydrolase
   GDP-D-mannose + H2O -> GDP + H+ + D-Mannose  (cytosol)
   Genes: E2348C_2178

129. GDP-mannose phyrophosphatase, EC 3.6.1.-, 3.6.1.21
   GDP-D-mannose + H2O -> GMP + 2 H+ + D-Mannose 1-phosphate  (cytosol)
   Genes: E2348C_2701

130. mannose-1-phosphate guanylyltransferase (GDP), EC 2.7.7.22
   GDP + H+ + D-Mannose 1-phosphate -> GDP-D-mannose + Phosphate  (cytosol)
   Genes: E2348C_2191

131. GDP-D-mannose dehydratase, EC 4.2.1.47
   GDP-D-mannose -> GDP-4-dehydro-6-deoxy-D-mannose + H2O  (cytosol)
   Genes: E2348C_2195

Subsystem: Cell Envelope Biosynthesis